BiGGr 562_29111: Reactions with no subsystem (part 4 of 4)
Organism: Escherichia coli (genome 562.29111)
579 reactions and 251 genes.

reaction | equation | compartment | EC | gene rule | PMID
__Ecoli_panGEMs__PLIPA1G181pp: Phospholipase A1 (phosphatidylglycerol, n-C18:1) (periplasm) | H2O + Phosphatidylglycerol (dioctadec-11-enoyl, n-C18:1) => 2-Acyl-sn-glycero-3-phosphoglycerol (n-C18:1) + hydron + oleate | periplasm | - | GABKBJOC_02275 | -
__Ecoli_panGEMs__PLIPA2G181pp: Phospholipase A2 (phosphatidylglycerol, n-C18:1) (periplasm) | H2O + Phosphatidylglycerol (dioctadec-11-enoyl, n-C18:1) => 1-Acyl-sn-glycero-3-phosphoglycerol (n-C18:1) + hydron + oleate | periplasm | - | GABKBJOC_02275 | -
__Ecoli_panGEMs__LPLIPAL1G181pp: Lysophospholipase L1 (2-acylglycerophosphoglycerol, n-C18:1) (periplasm) | 1-Acyl-sn-glycero-3-phosphoglycerol (n-C18:1) + H2O => sn-glycero-3-phosphoglycerol(1-) + hydron + oleate | periplasm | - | GABKBJOC_03714 | -
__Ecoli_panGEMs__CLPNS120pp: Cardiolipin synthase (periplasmic, n-C12:0) | 2 Phosphatidylglycerol (didodecanoyl, n-C12:0) <=> Cardiolipin (tetradodecanoyl, n-C12:0) + glycerol | periplasm | - | GABKBJOC_04135 or GABKBJOC_04811 | -
__Ecoli_panGEMs__CLPNH120pp: Cardiolipin hydrolase (periplasm, n-C12:0) | Cardiolipin (tetradodecanoyl, n-C12:0) + H2O => hydron + 1,2-didodecanoyl-sn-glycerol 3-phosphate + Phosphatidylglycerol (didodecanoyl, n-C12:0) | periplasm | - | - | -
__Ecoli_panGEMs__PAPA120pp: Phosphatidate phosphatase (periplasmic, n-C12:0) | H2O + 1,2-didodecanoyl-sn-glycerol 3-phosphate => 1,2-dilauroyl-sn-glycerol + phosphate | periplasm | - | GABKBJOC_04924 | -
__Ecoli_panGEMs__PLIPA2A120pp: Phospholipase A2 (phosphatidate, n-C12:0) (periplasm) | H2O + 1,2-didodecanoyl-sn-glycerol 3-phosphate => 1-lauroyl-sn-glycerol 3-phosphate(2-) + dodecanoate + hydron | periplasm | - | GABKBJOC_02275 | -
__Ecoli_panGEMs__PLIPA1A120pp: Phospholipase A1 (phosphatidate, n-C12:0) (periplasm) | H2O + 1,2-didodecanoyl-sn-glycerol 3-phosphate => 2-dodecanoyl-sn-glycerol 3-phosphate + dodecanoate | periplasm | - | GABKBJOC_02275 | -
__Ecoli_panGEMs__PLIPA1G120pp: Phospholipase A1 (phosphatidylglycerol, n-C12:0) (periplasm) | H2O + Phosphatidylglycerol (didodecanoyl, n-C12:0) => 2-Acyl-sn-glycero-3-phosphoglycerol (n-C12:0) + dodecanoate + hydron | periplasm | - | GABKBJOC_02275 | -
__Ecoli_panGEMs__PLIPA2G120pp: Phospholipase A2 (phosphatidylglycerol, n-C12:0) (periplasm) | H2O + Phosphatidylglycerol (didodecanoyl, n-C12:0) => 1-Acyl-sn-glycero-3-phosphoglycerol (n-C12:0) + dodecanoate + hydron | periplasm | - | GABKBJOC_02275 | -
__Ecoli_panGEMs__LPLIPAL1G120pp: Lysophospholipase L1 (2-acylglycerophosphoglycerol, n-C12:0) (periplasm) | 1-Acyl-sn-glycero-3-phosphoglycerol (n-C12:0) + H2O => dodecanoate + sn-glycero-3-phosphoglycerol(1-) + hydron | periplasm | - | GABKBJOC_03714 | -
__Ecoli_panGEMs__CLPNS160pp: Cardiolipin synthase (periplasmic, n-C16:0) | 2 Phosphatidylglycerol (dihexadecanoyl, n-C16:0) <=> Cardiolipin (tetrahexadecanoyl, n-C16:0) + glycerol | periplasm | - | GABKBJOC_04135 or GABKBJOC_04811 | -
__Ecoli_panGEMs__CLPNH160pp: Cardiolipin hydrolase (periplasm, n-C16:0) | Cardiolipin (tetrahexadecanoyl, n-C16:0) + H2O => hydron + 1,2-dihexadecanoyl-sn-glycerol-3-phosphate(2-) + Phosphatidylglycerol (dihexadecanoyl, n-C16:0) | periplasm | - | - | -
__Ecoli_panGEMs__ALPATG160pp: Apolipoprotein N-acyltransferase (phosphatidylglycerol, periplasm) | Applipoprotein + Phosphatidylglycerol (dihexadecanoyl, n-C16:0) => 2-Acyl-sn-glycero-3-phosphoglycerol (n-C16:0) + Lipoprotein | periplasm | - | GABKBJOC_05220 and GABKBJOC_03929 | -
__Ecoli_panGEMs__PLIPA2G160pp: Phospholipase A2 (phosphatidylglycerol, n-C16:0) (periplasm) | H2O + Phosphatidylglycerol (dihexadecanoyl, n-C16:0) => 1-hexadecanoyl-sn-glycero-3-phospho-(1'-sn-glycerol)(1-) + hydron + hexadecanoate | periplasm | - | GABKBJOC_02275 | -
__Ecoli_panGEMs__PLIPA1G160pp: Phospholipase A1 (phosphatidylglycerol, n-C16:0) (periplasm) | H2O + Phosphatidylglycerol (dihexadecanoyl, n-C16:0) => 2-Acyl-sn-glycero-3-phosphoglycerol (n-C16:0) + hydron + hexadecanoate | periplasm | - | GABKBJOC_02275 | -
__Ecoli_panGEMs__PLIPA1A160pp: Phospholipase A1 (phosphatidate, n-C16:0) (periplasm) | H2O + 1,2-dihexadecanoyl-sn-glycerol-3-phosphate(2-) => 2-hexadecanoyl-sn-glycerol 3-phosphate + hexadecanoate | periplasm | - | GABKBJOC_02275 | -
__Ecoli_panGEMs__CLPNS161pp: Cardiolipin synthase (periplasmic, n-C16:1) | 2 Phosphatidylglycerol (dihexadec-9-enoyl, n-C16:1) <=> Cardiolipin (tetrahexadec-9-enoyl, n-C16:1) + glycerol | periplasm | - | GABKBJOC_04811 or GABKBJOC_04135 | -
__Ecoli_panGEMs__CLPNH161pp: Cardiolipin hydrolase (periplasm, n-C16:1) | Cardiolipin (tetrahexadec-9-enoyl, n-C16:1) + H2O => hydron + 1,2-dihexadec-9-enoyl-sn-glycerol 3-phosphate + Phosphatidylglycerol (dihexadec-9-enoyl, n-C16:1) | periplasm | - | - | -
__Ecoli_panGEMs__PAPA161pp: Phosphatidate phosphatase (periplasmic, n-C16:1) | H2O + 1,2-dihexadec-9-enoyl-sn-glycerol 3-phosphate => 1,2-di-palmitoleoyl-2-sn-glycerol + phosphate | periplasm | - | GABKBJOC_04924 | -
__Ecoli_panGEMs__PLIPA2A161pp: Phospholipase A2 (phosphatidate, n-C16:1) (periplasm) | H2O + 1,2-dihexadec-9-enoyl-sn-glycerol 3-phosphate => 1-hexadec-9-enoyl-sn-glycerol 3-phosphate + hydron + palmitoleate | periplasm | - | GABKBJOC_02275 | -
__Ecoli_panGEMs__LPLIPAL1A161pp: Lysophospholipase L1 (2-acylglycerophosphotidate, n-C16:1) (periplasm) | 1-hexadec-9-enoyl-sn-glycerol 3-phosphate + H2O => sn-glycerol 3-phosphate(2-) + hydron + palmitoleate | periplasm | - | GABKBJOC_03714 | -
__Ecoli_panGEMs__PLIPA1A161pp: Phospholipase A1 (phosphatidate, n-C16:1) (periplasm) | H2O + 1,2-dihexadec-9-enoyl-sn-glycerol 3-phosphate => 2-hexadec-9-enoyl-sn-glycerol 3-phosphate + palmitoleate | periplasm | - | GABKBJOC_02275 | -
__Ecoli_panGEMs__PLIPA1G161pp: Phospholipase A1 (phosphatidylglycerol, n-C16:1) (periplasm) | H2O + Phosphatidylglycerol (dihexadec-9-enoyl, n-C16:1) => 2-Acyl-sn-glycero-3-phosphoglycerol (n-C16:1) + hydron + palmitoleate | periplasm | - | GABKBJOC_02275 | -
__Ecoli_panGEMs__PLIPA2G161pp: Phospholipase A2 (phosphatidylglycerol, n-C16:1) (periplasm) | H2O + Phosphatidylglycerol (dihexadec-9-enoyl, n-C16:1) => 1-Acyl-sn-glycero-3-phosphoglycerol (n-C16:1) + hydron + palmitoleate | periplasm | - | GABKBJOC_02275 | -
__Ecoli_panGEMs__LPLIPAL1G161pp: Lysophospholipase L1 (2-acylglycerophosphoglycerol, n-C16:1) (periplasm) | 1-Acyl-sn-glycero-3-phosphoglycerol (n-C16:1) + H2O => sn-glycero-3-phosphoglycerol(1-) + hydron + palmitoleate | periplasm | - | GABKBJOC_03714 | -
__Ecoli_panGEMs__CLPNS141pp: Cardiolipin synthase (periplasmic, n-C14:1) | 2 Phosphatidylglycerol (ditetradec-7-enoyl, n-C14:1) <=> Cardiolipin (tetratetradec-7-enoyl, n-C14:1) + glycerol | periplasm | - | GABKBJOC_04811 or GABKBJOC_04135 | -
__Ecoli_panGEMs__CLPNH141pp: Cardiolipin hydrolase (periplasm, n-C14:1) | Cardiolipin (tetratetradec-7-enoyl, n-C14:1) + H2O => hydron + 1,2-ditetradec-7-enoyl-sn-glycerol 3-phosphate + Phosphatidylglycerol (ditetradec-7-enoyl, n-C14:1) | periplasm | - | - | -
__Ecoli_panGEMs__PAPA141pp: Phosphatidate phosphatase (periplasmic, n-C14:1) | H2O + 1,2-ditetradec-7-enoyl-sn-glycerol 3-phosphate => 1,2-di-(7Z-tetradecenoyl)-sn-glycerol + phosphate | periplasm | - | GABKBJOC_04924 | -
__Ecoli_panGEMs__PLIPA2A141pp: Phospholipase A2 (phosphatidate, n-C14:1) (periplasm) | H2O + 1,2-ditetradec-7-enoyl-sn-glycerol 3-phosphate => 1-tetradec-7-enoyl-sn-glycerol 3-phosphate + hydron + myristoleate | periplasm | - | GABKBJOC_02275 | -
__Ecoli_panGEMs__LPLIPAL1A141pp: Lysophospholipase L1 (2-acylglycerophosphotidate, n-C14:1) (periplasm) | 1-tetradec-7-enoyl-sn-glycerol 3-phosphate + H2O => sn-glycerol 3-phosphate(2-) + hydron + myristoleate | periplasm | - | GABKBJOC_03714 | -
__Ecoli_panGEMs__PLIPA1A141pp: Phospholipase A1 (phosphatidate, n-C14:1) (periplasm) | H2O + 1,2-ditetradec-7-enoyl-sn-glycerol 3-phosphate => 2-tetradec-7-enoyl-sn-glycerol 3-phosphate + myristoleate | periplasm | - | GABKBJOC_02275 | -
__Ecoli_panGEMs__PLIPA1G141pp: Phospholipase A1 (phosphatidylglycerol, n-C14:1) (periplasm) | H2O + Phosphatidylglycerol (ditetradec-7-enoyl, n-C14:1) => 2-Acyl-sn-glycero-3-phosphoglycerol (n-C14:1) + hydron + myristoleate | periplasm | - | GABKBJOC_02275 | -
__Ecoli_panGEMs__PLIPA2G141pp: Phospholipase A2 (phosphatidylglycerol, n-C14:1) (periplasm) | H2O + Phosphatidylglycerol (ditetradec-7-enoyl, n-C14:1) => 1-Acyl-sn-glycero-3-phosphoglycerol (n-C14:1) + hydron + myristoleate | periplasm | - | GABKBJOC_02275 | -
__Ecoli_panGEMs__LPLIPAL1G141pp: Lysophospholipase L1 (2-acylglycerophosphoglycerol, n-C14:1) (periplasm) | 1-Acyl-sn-glycero-3-phosphoglycerol (n-C14:1) + H2O => sn-glycero-3-phosphoglycerol(1-) + hydron + myristoleate | periplasm | - | GABKBJOC_03714 | -
__Ecoli_panGEMs__PGPP141pp: Phosphatidylglycerol phosphate phosphatase (periplasm, n-C14:1) | H2O + Phosphatidylglycerophosphate (ditetradec-7-enoyl, n-C14:1) => Phosphatidylglycerol (ditetradec-7-enoyl, n-C14:1) + phosphate | periplasm | - | GABKBJOC_03636 or GABKBJOC_04924 | -
__Ecoli_panGEMs__PGPP160pp: Phosphatidylglycerol phosphate phosphatase (periplasm, n-C16:0) | H2O + Phosphatidylglycerophosphate (dihexadecanoyl, n-C16:0) => Phosphatidylglycerol (dihexadecanoyl, n-C16:0) + phosphate | periplasm | - | GABKBJOC_03636 or GABKBJOC_04924 | -
__Ecoli_panGEMs__PGPP180pp: Phosphatidylglycerol phosphate phosphatase (periplasm, n-C18:0) | H2O + Phosphatidylglycerophosphate (dioctadecanoyl, n-C18:0) => Phosphatidylglycerol (dioctadecanoyl, n-C18:0) + phosphate | periplasm | - | GABKBJOC_03636 or GABKBJOC_04924 | -
__Ecoli_panGEMs__LPLIPAL2A141: Lysophospholipase L2 (2-acylglycerophosphotidate, n-C14:1) | 2-tetradec-7-enoyl-sn-glycerol 3-phosphate + H2O => sn-glycerol 3-phosphate(2-) + 2 hydron + myristoleate | cytosol | - | GABKBJOC_02271 | -
__Ecoli_panGEMs__PGSA160: Phosphatidylglycerol synthase (n-C16:0) | CDP-dipalmitoyl-sn-glycerol(2-) + sn-glycerol 3-phosphate(2-) => cytidine 5'-monophosphate(2-) + hydron + Phosphatidylglycerophosphate (dihexadecanoyl, n-C16:0) | cytosol | - | GABKBJOC_00157 | -
__Ecoli_panGEMs__PGPP160: Phosphatidylglycerol phosphate phosphatase (n-C16:0) | H2O + Phosphatidylglycerophosphate (dihexadecanoyl, n-C16:0) => Phosphatidylglycerol (dihexadecanoyl, n-C16:0) + phosphate | cytosol | - | GABKBJOC_03636 or GABKBJOC_04924 | -
__Ecoli_panGEMs__MCTP1App: Murein crosslinking transpeptidase 1A:(A2pm->D-ala) (periplasm) | Two linked disacharide pentapeptide murein units (uncrosslinked, middle of chain) => D-alanine + Two disacharide linked murein units, pentapeptide crosslinked tetrapeptide (A2pm->D-ala) (middle of chain) | periplasm | - | (GABKBJOC_03907 and GABKBJOC_03246 and GABKBJOC_01981) or (GABKBJOC_03907 and GABKBJOC_03246 and GABKBJOC_03313) | -
__Ecoli_panGEMs__MDDCP1pp: Murein D,D-carboxypeptidase (murein5px4p) (periplasm) | H2O + Two disacharide linked murein units, pentapeptide crosslinked tetrapeptide (A2pm->D-ala) (middle of chain) => D-alanine + Two disacharide linked murein units, tetrapeptide corsslinked tetrapeptide (A2pm->D-ala) (middle of chain) | periplasm | - | GABKBJOC_03904 or GABKBJOC_01774 or GABKBJOC_04194 or GABKBJOC_00260 or GABKBJOC_03595 or GABKBJOC_00896 | -
__Ecoli_panGEMs__MDDEP1pp: Murein D,D-endopeptidase (murein4px4p) (periplasm) | H2O + Two disacharide linked murein units, tetrapeptide corsslinked tetrapeptide (A2pm->D-ala) (middle of chain) => Two linked disacharide tetrapeptide murein units (uncrosslinked, middle of chain) | periplasm | - | GABKBJOC_01774 or GABKBJOC_00710 or GABKBJOC_00441 or GABKBJOC_05243 or GABKBJOC_00104 or GABKBJOC_00482 or GABKBJOC_03595 | -
__Ecoli_panGEMs__MLTGY1pp: Murein lytic transglycosylase (murein4p4p) (periplasm) | Two linked disacharide tetrapeptide murein units (uncrosslinked, middle of chain) => 2 N-Acetyl-D-glucosamine(anhydrous)N-Acetylmuramyl-tetrapeptide | periplasm | - | GABKBJOC_01461 or GABKBJOC_03154 or GABKBJOC_01273 or GABKBJOC_01147 or GABKBJOC_04752 or GABKBJOC_01022 or GABKBJOC_03377 or GABKBJOC_04587 | -
__Ecoli_panGEMs__AGM4PApp: N-Acetyl-D-glucosamine(anhydrous)N-Acetylmuramyl-tetrapeptide amidase (periplasm) | N-Acetyl-D-glucosamine(anhydrous)N-Acetylmuramyl-tetrapeptide + H2O => L-alanine-D-glutamate-meso-2,6-diaminoheptanedioate-D-alanine + N-Acetyl-D-glucosamine(anhydrous)N-Acetylmuramic acid | periplasm | - | GABKBJOC_01282 or GABKBJOC_02892 or GABKBJOC_00901 or GABKBJOC_04222 | -
__Ecoli_panGEMs__4PCPpp: Tetrapeptide L,D-carboxypeptidase (periplasm) | L-alanine-D-glutamate-meso-2,6-diaminoheptanedioate-D-alanine + H2O => L-alanine-D-glutamate-meso-2,6-diaminoheptanedioate + D-alanine | periplasm | - | GABKBJOC_00482 | -
__Ecoli_panGEMs__AGM4PCPpp: N-Acetyl-D-glucosamine(anhydrous)N-Acetylmuramyl-tetrapeptide L,D-carboxypeptidase (periplasmic) | N-Acetyl-D-glucosamine(anhydrous)N-Acetylmuramyl-tetrapeptide + H2O => D-alanine + N-Acetyl-D-glucosamine(anhydrous)N-Acetylmuramyl-tripeptide | periplasm | - | GABKBJOC_00482 | -
__Ecoli_panGEMs__AGM3PApp: N-Acetyl-D-glucosamine(anhydrous)N-Acetylmuramyl-tripeptide amidase (periplasm) | N-Acetyl-D-glucosamine(anhydrous)N-Acetylmuramyl-tripeptide + H2O => L-alanine-D-glutamate-meso-2,6-diaminoheptanedioate + N-Acetyl-D-glucosamine(anhydrous)N-Acetylmuramic acid | periplasm | - | GABKBJOC_02892 or GABKBJOC_00901 or GABKBJOC_01282 or GABKBJOC_04222 | -
__Ecoli_panGEMs__MLDCP1Bpp: Murein L,D-carboxypeptidase (murein4p4p) (periplasm) | H2O + Two linked disacharide tetrapeptide murein units (uncrosslinked, middle of chain) => D-alanine + Two linked disacharide tetrapeptide and tripeptide murein units (uncrosslinked, middle of chain) | periplasm | - | GABKBJOC_04294 or GABKBJOC_00242 or GABKBJOC_04603 or GABKBJOC_05219 or GABKBJOC_04165 | -
__Ecoli_panGEMs__MLDCP2Bpp: Murein L,D-carboxypeptidase (murein4p3p) (periplasm) | H2O + Two linked disacharide tetrapeptide and tripeptide murein units (uncrosslinked, middle of chain) => D-alanine + Two linked disacharide tripeptide murein units (uncrosslinked, middle of chain) | periplasm | - | GABKBJOC_04603 or GABKBJOC_04165 or GABKBJOC_00242 or GABKBJOC_05219 or GABKBJOC_04294 | -
__Ecoli_panGEMs__MLTGY3pp: Murein lytic transglycosylase (murein3p3p) (periplasm) | Two linked disacharide tripeptide murein units (uncrosslinked, middle of chain) => 2 N-Acetyl-D-glucosamine(anhydrous)N-Acetylmuramyl-tripeptide | periplasm | - | GABKBJOC_03154 or GABKBJOC_01273 or GABKBJOC_01147 or GABKBJOC_04752 or GABKBJOC_01461 or GABKBJOC_01022 or GABKBJOC_03377 or GABKBJOC_04587 | -
__Ecoli_panGEMs__MLTGY2pp: Murein lytic transglycosylase (murein4p3p) (periplasm) | Two linked disacharide tetrapeptide and tripeptide murein units (uncrosslinked, middle of chain) => N-Acetyl-D-glucosamine(anhydrous)N-Acetylmuramyl-tripeptide + N-Acetyl-D-glucosamine(anhydrous)N-Acetylmuramyl-tetrapeptide | periplasm | - | GABKBJOC_01461 or GABKBJOC_03154 or GABKBJOC_01273 or GABKBJOC_01147 or GABKBJOC_04752 or GABKBJOC_01022 or GABKBJOC_03377 or GABKBJOC_04587 | -
__Ecoli_panGEMs__MLDCP1App: Murein L,D-carboxypeptidase (murein5px4p) (periplasm) | H2O + Two disacharide linked murein units, pentapeptide crosslinked tetrapeptide (A2pm->D-ala) (middle of chain) => D-alanyl-D-alanine zwitterion + Two disacharide linked murein units, tripeptide crosslinked tetrapeptide (A2pm->D-ala) (middle of chain) | periplasm | - | GABKBJOC_04294 or GABKBJOC_00242 or GABKBJOC_04603 or GABKBJOC_05219 or GABKBJOC_04165 | -
__Ecoli_panGEMs__MDDEP2pp: Murein D,D-endopeptidase (murein3px4p) (periplasm) | H2O + Two disacharide linked murein units, tripeptide crosslinked tetrapeptide (A2pm->D-ala) (middle of chain) => Two linked disacharide tetrapeptide and tripeptide murein units (uncrosslinked, middle of chain) | periplasm | - | GABKBJOC_01774 or GABKBJOC_00710 or GABKBJOC_00441 or GABKBJOC_05243 or GABKBJOC_00104 or GABKBJOC_00482 or GABKBJOC_03595 | -
__Ecoli_panGEMs__MDDEP3pp: Murein D,D-endopeptidase (murein5px4p) (periplasm) | H2O + Two disacharide linked murein units, pentapeptide crosslinked tetrapeptide (A2pm->D-ala) (middle of chain) => Two linked disacharide pentapeptide and tetrapeptide murein units (uncrosslinked, middle of chain) | periplasm | - | GABKBJOC_01774 or GABKBJOC_00710 or GABKBJOC_00441 or GABKBJOC_00482 or GABKBJOC_03595 or GABKBJOC_05243 or GABKBJOC_00104 | -
__Ecoli_panGEMs__MDDCP4pp: Murein D,D-carboxypeptidase (murein5p4p) (periplasm) | H2O + Two linked disacharide pentapeptide and tetrapeptide murein units (uncrosslinked, middle of chain) => D-alanine + Two linked disacharide tetrapeptide murein units (uncrosslinked, middle of chain) | periplasm | - | GABKBJOC_03904 or GABKBJOC_01774 or GABKBJOC_04194 or GABKBJOC_00260 or GABKBJOC_00896 or GABKBJOC_03595 | -
__Ecoli_panGEMs__MCTP2App: Murein crosslinking transpeptidase 1A:(A2pm->D-ala) (periplasm) | Three linked disacharide pentapeptide murein units (uncrosslinked, middle of chain) => 2 D-alanine + Three disacharide linked murein units (pentapeptide crosslinked tetrapeptide (A2pm->D-ala) tetrapeptide corsslinked tetrapeptide (A2pm->D-ala)) (middle of chain) | periplasm | - | (GABKBJOC_03907 and GABKBJOC_03246 and GABKBJOC_01981) or (GABKBJOC_03907 and GABKBJOC_03246 and GABKBJOC_03313) | -
__Ecoli_panGEMs__MDDCP2pp: Murein D,D-carboxypeptidase (murein5px4px4p) (periplasm) | H2O + Three disacharide linked murein units (pentapeptide crosslinked tetrapeptide (A2pm->D-ala) tetrapeptide corsslinked tetrapeptide (A2pm->D-ala)) (middle of chain) => D-alanine + Three disacharide linked murein units (tetrapeptide crosslinked tetrapeptide (A2pm->D-ala) & tetrapeptide corsslinked tetrapeptide (A2pm->D-ala)) (middle of chain) | periplasm | - | GABKBJOC_03904 or GABKBJOC_01774 or GABKBJOC_04194 or GABKBJOC_00260 or GABKBJOC_00896 or GABKBJOC_03595 | -
__Ecoli_panGEMs__MDDEP4pp: Murein D,D-endopeptidase (murein4px4px4p) (periplasm) | H2O + Three disacharide linked murein units (tetrapeptide crosslinked tetrapeptide (A2pm->D-ala) & tetrapeptide corsslinked tetrapeptide (A2pm->D-ala)) (middle of chain) => Three disacharide linked murein units (tetrapeptide crosslinked tetrapeptide (A2pm->D-ala), one uncrosslinked tetrapaptide) (middle of chain) | periplasm | - | GABKBJOC_01774 or GABKBJOC_00710 or GABKBJOC_00441 or GABKBJOC_03595 or GABKBJOC_00482 or GABKBJOC_05243 or GABKBJOC_00104 | -
__Ecoli_panGEMs__MLTGY4pp: Murein lytic transglycosylase (murein4px4p4p) (periplasm) | Three disacharide linked murein units (tetrapeptide crosslinked tetrapeptide (A2pm->D-ala), one uncrosslinked tetrapaptide) (middle of chain) => N-Acetyl-D-glucosamine(anhydrous)N-Acetylmuramyl-tetrapeptide + Two disacharide linked murein units, tetrapeptide corsslinked tetrapeptide (A2pm->D-ala) (middle of chain) | periplasm | - | GABKBJOC_03154 or GABKBJOC_01273 or GABKBJOC_01147 or GABKBJOC_04752 or GABKBJOC_01461 or GABKBJOC_01022 or GABKBJOC_03377 or GABKBJOC_04587 | -
__Ecoli_panGEMs__MCTP1Bpp: Murein crosslinking transpeptidase 1B:(A2pm->A2pm) (periplasm) | Two linked disacharide pentapeptide murein units (uncrosslinked, middle of chain) => D-alanyl-D-alanine zwitterion + Two disacharide linked murein units, pentapeptide corsslinked tripeptide (A2pm->A2pm) (middle of chain) | periplasm | - | GABKBJOC_05219 or GABKBJOC_04294 | -
__Ecoli_panGEMs__MLDCP3App: Murein L,D-carboxypeptidase (murein5px3p) (periplasm) | H2O + Two disacharide linked murein units, pentapeptide corsslinked tripeptide (A2pm->A2pm) (middle of chain) => D-alanyl-D-alanine zwitterion + Two disacharide linked murein units, tripeptide crosslinked tripeptide (A2pm->A2pm) (middle of chain) | periplasm | - | GABKBJOC_04294 or GABKBJOC_00242 or GABKBJOC_04603 or GABKBJOC_05219 or GABKBJOC_04165 | -
__Ecoli_panGEMs__MLDEP1pp: Murein L,D-endopeptidase (murein3px3p) (periplasm) | H2O + Two disacharide linked murein units, tripeptide crosslinked tripeptide (A2pm->A2pm) (middle of chain) => Two linked disacharide tripeptide murein units (uncrosslinked, middle of chain) | periplasm | - | GABKBJOC_00710 | -
__Ecoli_panGEMs__MLDEP2pp: Murein L,D-endopeptidase (murein5px3p) (periplasm) | H2O + Two disacharide linked murein units, pentapeptide corsslinked tripeptide (A2pm->A2pm) (middle of chain) => Two linked disacharide pentapeptide and tripeptide murein units (uncrosslinked, middle of chain) | periplasm | - | GABKBJOC_00710 | -
__Ecoli_panGEMs__MDDCP5pp: Murein D,D-carboxypeptidase (murein5p3p) (periplasm) | H2O + Two linked disacharide pentapeptide and tripeptide murein units (uncrosslinked, middle of chain) => D-alanine + Two linked disacharide tetrapeptide and tripeptide murein units (uncrosslinked, middle of chain) | periplasm | - | GABKBJOC_03904 or GABKBJOC_01774 or GABKBJOC_04194 or GABKBJOC_00260 or GABKBJOC_00896 or GABKBJOC_03595 | -
__Ecoli_panGEMs__DSBCGT: DsbC:glutathione thiotransferase | Protein disulfide isomerase II (oxidized) + 2 glutathionate(1-) => Protein disulfide isomerase II (reduced) + glutathione disulfide(2-) | periplasm | - | GABKBJOC_01379 | -
__Ecoli_panGEMs__DSBGGT: DsbG:glutathione thiotransferase | Periplasmic disulfide isomerase/thiol-disulphide oxidase (oxidized) + 2 glutathionate(1-) => Periplasmic disulfide isomerase/thiol-disulphide oxidase (reduced) + glutathione disulfide(2-) | periplasm | - | GABKBJOC_03877 | -
__Ecoli_panGEMs__PLIPA2E141pp: Phospholipase A2 (phosphatidylethanolamine, n-C14:1) (periplasm) | H2O + Phosphatidylethanolamine (ditetradec-7-enoyl, n-C14:1) => 1-Acyl-sn-glycero-3-phosphoethanolamine (n-C14:1) + hydron + myristoleate | periplasm | - | GABKBJOC_02275 | -
__Ecoli_panGEMs__LPLIPAL1E141pp: Lysophospholipase L1 (2-acylglycerophosphoethanolamine, n-C14:1) (periplasm) | 1-Acyl-sn-glycero-3-phosphoethanolamine (n-C14:1) + H2O => glycerophosphatidylethanolamine + hydron + myristoleate | periplasm | - | GABKBJOC_03714 | -
__Ecoli_panGEMs__PLIPA2E181pp: Phospholipase A2 (phosphatidylethanolamine, n-C18:1) (periplasm) | H2O + Phosphatidylethanolamine (dioctadec-11-enoyl, n-C18:1) => 1-Acyl-sn-glycero-3-phosphoethanolamine (n-C18:1) + hydron + oleate | periplasm | - | GABKBJOC_02275 | -
__Ecoli_panGEMs__LPLIPAL1E181pp: Lysophospholipase L1 (2-acylglycerophosphoethanolamine, n-C18:1) (periplasm) | 1-Acyl-sn-glycero-3-phosphoethanolamine (n-C18:1) + H2O => glycerophosphatidylethanolamine + hydron + oleate | periplasm | - | GABKBJOC_03714 | -
__Ecoli_panGEMs__PLIPA2E140pp: Phospholipase A2 (phosphatidylethanolamine, n-C14:0) (periplasm) | H2O + Phosphatidylethanolamine (ditetradecanoyl, n-C14:0) => 1-myristoyl-sn-glycero-3-phosphoethanolamine zwitterion + hydron + tetradecanoate | periplasm | - | GABKBJOC_02275 | -
__Ecoli_panGEMs__MDDCP3pp: Murein D,D-carboxypeptidase (murein5p5p) (periplasm) | H2O + Two linked disacharide pentapeptide murein units (uncrosslinked, middle of chain) => D-alanine + Two linked disacharide pentapeptide and tetrapeptide murein units (uncrosslinked, middle of chain) | periplasm | - | GABKBJOC_03904 or GABKBJOC_01774 or GABKBJOC_04194 or GABKBJOC_00260 or GABKBJOC_00896 or GABKBJOC_03595 | -
__Ecoli_panGEMs__AGM4PH: N-Acetyl-D-glucosamine(anhydrous)N-Acetylmuramyl-tetrapeptide beta -1,4-N-acetylglucosaminidase | N-Acetyl-D-glucosamine(anhydrous)N-Acetylmuramyl-tetrapeptide + H2O => N-acetyl-D-glucosamine + 1,6-anhydrous-N-Acetylmuramyl-tetrapeptide | cytosol | - | GABKBJOC_04597 | -
__Ecoli_panGEMs__AM4PCP: Anhydrous-N-Acetylmuramyl-tetrapeptide L,D-carboxypeptidase | 1,6-anhydrous-N-Acetylmuramyl-tetrapeptide + H2O => D-alanine + 1,6-anhydrous-N-Acetylmuramyl-tripeptide | cytosol | - | GABKBJOC_04751 | -
__Ecoli_panGEMs__AM4PA: Anhydrous-N-Acetylmuramyl-tetrapeptide amidase | 1,6-anhydrous-N-Acetylmuramyl-tetrapeptide + H2O => L-alanine-D-glutamate-meso-2,6-diaminoheptanedioate-D-alanine + 1,6-anhydro-N-acetyl-beta-muramate | cytosol | - | GABKBJOC_03271 | -
__Ecoli_panGEMs__MLDCP2App: Murein L,D-carboxypeptidase (murein5p5p) (periplasm) | H2O + Two linked disacharide pentapeptide murein units (uncrosslinked, middle of chain) => D-alanyl-D-alanine zwitterion + Two linked disacharide pentapeptide and tripeptide murein units (uncrosslinked, middle of chain) | periplasm | - | GABKBJOC_04603 or GABKBJOC_05219 or GABKBJOC_04165 or GABKBJOC_04294 or GABKBJOC_00242 | -
__Ecoli_panGEMs__PGPP120pp: Phosphatidylglycerol phosphate phosphatase (periplasm, n-C14:0) | H2O + Phosphatidylglycerophosphate (didodecanoyl, n-C12:0) => Phosphatidylglycerol (didodecanoyl, n-C12:0) + phosphate | periplasm | - | GABKBJOC_03636 or GABKBJOC_04924 | -
__Ecoli_panGEMs__PGPP181pp: Phosphatidylglycerol phosphate phosphatase (periplasm, n-C18:1) | H2O + Phosphatidylglycerophosphate (dioctadec-11-enoyl, n-C18:1) => Phosphatidylglycerol (dioctadec-11-enoyl, n-C18:1) + phosphate | periplasm | - | GABKBJOC_03636 or GABKBJOC_04924 | -
__Ecoli_panGEMs__LPLIPAL2G140: Lysophospholipase L2 (2-acylglycerophosphoglycerol, n-C14:0) | 2-Acyl-sn-glycero-3-phosphoglycerol (n-C14:0) + H2O => sn-glycero-3-phosphoglycerol(1-) + hydron + tetradecanoate | cytosol | - | GABKBJOC_02271 | -
__Ecoli_panGEMs__LPLIPAL2G160: Lysophospholipase L2 (2-acylglycerophosphoglycerol, n-C16:0) | 2-Acyl-sn-glycero-3-phosphoglycerol (n-C16:0) + H2O => sn-glycero-3-phosphoglycerol(1-) + hydron + hexadecanoate | cytosol | - | GABKBJOC_02271 | -
__Ecoli_panGEMs__LPLIPAL2G120: Lysophospholipase L2 (2-acylglycerophosphoglycerol, n-C12:0) | 2-Acyl-sn-glycero-3-phosphoglycerol (n-C12:0) + H2O => dodecanoate + sn-glycero-3-phosphoglycerol(1-) + hydron | cytosol | - | GABKBJOC_02271 | -
__Ecoli_panGEMs__PETNT161pp: Phosphoethanolamine transferase (c-C16:1) | (Kdo)2-lipid A(6-) (E. coli) + Phosphatidylethanolamine (dihexadec-9enoyl, n-C16:1) => 1,2-di-palmitoleoyl-2-sn-glycerol + Phosphoethanolamine KDO(2)-lipid (A) | periplasm | - | GABKBJOC_02586 | -
__Ecoli_panGEMs__PSSA160: Phosphatidylserine syntase (n-C16:0) | CDP-dipalmitoyl-sn-glycerol(2-) + L-serine => cytidine 5'-monophosphate(2-) + hydron + Phosphatidylserine (dihexadecanoyl, n-C16:0) | cytosol | - | GABKBJOC_01049 | -
__Ecoli_panGEMs__PGPP161pp: Phosphatidylglycerol phosphate phosphatase (periplasm, n-C16:1) | H2O + Phosphatidylglycerophosphate (dihexadec-9-enoyl, n-C16:1) => Phosphatidylglycerol (dihexadec-9-enoyl, n-C16:1) + phosphate | periplasm | - | GABKBJOC_03636 or GABKBJOC_04924 | -
__Ecoli_panGEMs__PLIPA1E141pp: Phospholipase A1 (phosphatidylethanolamine, n-C14:1) (periplasm) | H2O + Phosphatidylethanolamine (ditetradec-7-enoyl, n-C14:1) => 2-Acyl-sn-glycero-3-phosphoethanolamine (n-C14:1) + hydron + myristoleate | periplasm | - | GABKBJOC_02275 | -
__Ecoli_panGEMs__LPLIPAL2E120: Lysophospholipase L2 (2-acylglycerophosphoethanolamine, n-C12:0) | 2-Acyl-sn-glycero-3-phosphoethanolamine (n-C12:0) + H2O => dodecanoate + glycerophosphatidylethanolamine + hydron | cytosol | - | GABKBJOC_02271 | -
__Ecoli_panGEMs__PLIPA2E120pp: Phospholipase A2 (phosphatidylethanolamine, n-C12:0) (periplasm) | H2O + Phosphatidylethanolamine (didodecanoyl, n-C12:0) => PE(12:0/0:0) + dodecanoate + hydron | periplasm | - | GABKBJOC_02275 | -
__Ecoli_panGEMs__LPLIPAL2A120: Lysophospholipase L2 (2-acylglycerophosphotidate, n-C12:0) | 2-dodecanoyl-sn-glycerol 3-phosphate + H2O => dodecanoate + sn-glycerol 3-phosphate(2-) + 2 hydron | cytosol | - | GABKBJOC_02271 | -
__Ecoli_panGEMs__PLIPA2E161pp: Phospholipase A2 (phosphatidylethanolamine, n-C16:1) (periplasm) | H2O + Phosphatidylethanolamine (dihexadec-9enoyl, n-C16:1) => 1-Acyl-sn-glycero-3-phosphoethanolamine (n-C16:1) + hydron + palmitoleate | periplasm | - | GABKBJOC_02275 | -
__Ecoli_panGEMs__LPLIPAL1E161pp: Lysophospholipase L1 (2-acylglycerophosphoethanolamine, n-C16:1) (periplasm) | 1-Acyl-sn-glycero-3-phosphoethanolamine (n-C16:1) + H2O => glycerophosphatidylethanolamine + hydron + palmitoleate | periplasm | - | GABKBJOC_03714 | -
__Ecoli_panGEMs__LPLIPAL2A140: Lysophospholipase L2 (2-acylglycerophosphotidate, n-C14:0) | 2-tetradecanoyl-sn-glycerol 3-phosphate + H2O => sn-glycerol 3-phosphate(2-) + 2 hydron + tetradecanoate | cytosol | - | GABKBJOC_02271 | -
__Ecoli_panGEMs__LPLIPAL2A160: Lysophospholipase L2 (2-acylglycerophosphotidate, n-C16:0) | 2-hexadecanoyl-sn-glycerol 3-phosphate + H2O => sn-glycerol 3-phosphate(2-) + 2 hydron + hexadecanoate | cytosol | - | GABKBJOC_02271 | -
__Ecoli_panGEMs__LPLIPAL2A161: Lysophospholipase L2 (2-acylglycerophosphotidate, n-C16:1) | 2-hexadec-9-enoyl-sn-glycerol 3-phosphate + H2O => sn-glycerol 3-phosphate(2-) + 2 hydron + palmitoleate | cytosol | - | GABKBJOC_02271 | -
__Ecoli_panGEMs__LPLIPAL2A180: Lysophospholipase L2 (2-acylglycerophosphotidate, n-C18:0) | 2-octadecanoyl-sn-glycerol 3-phosphate + H2O => sn-glycerol 3-phosphate(2-) + 2 hydron + octadecanoate | cytosol | - | GABKBJOC_02271 | -
__Ecoli_panGEMs__LPLIPAL2A181: Lysophospholipase L2 (2-acylglycerophosphotidate, n-C18:1) | 2-octadec-11-enoyl-sn-glycerol 3-phosphate + H2O => sn-glycerol 3-phosphate(2-) + 2 hydron + oleate | cytosol | - | GABKBJOC_02271 | -
__Ecoli_panGEMs__CPMPS: Cyclic pyranopterin monophosphate synthase | GTP(4-) + H2O => Cyclic pyranopterin monophosphate + diphosphate(3-) | cytosol | - | GABKBJOC_04129 and GABKBJOC_04127 | -
__Ecoli_panGEMs__LIPATPT: Lipoate-ATP adenylate transferase | ATP(4-) + (R)-lipoic acid => Lipoyl-AMP + diphosphate(3-) | cytosol | - | GABKBJOC_03148 | -
__Ecoli_panGEMs__LIPAMPL: Lipoyl-adenylate protein ligase | Lipoyl-AMP => adenosine 5'-monophosphate(2-) + Lipoate (protein bound) | cytosol | - | GABKBJOC_03148 | -
__Ecoli_panGEMs__METGLCUR: 1-O-Methyl-Beta-D-glucuronidase | H2O + 1-O-methyl-Beta-D-glucuronate => D-glucopyranuronate + methanol | cytosol | - | GABKBJOC_05283 | -
__Ecoli_panGEMs__FEENTERES: Enterochelin Esterase (Fe containing) | Fe-enterobactin + H2O => 2-3-dihydroxybenzoylserine trimer-Fe-III | cytosol | - | GABKBJOC_03856 | -
__Ecoli_panGEMs__FE3DHBZS3R: Fe(III)-(2,3-dihydroxybenzoylserine)3 reductase via NADPH | 2 2-3-dihydroxybenzoylserine trimer-Fe-III + NADPH(4-) => 2 2-3-dihydroxybenzoylserine trimer + 2 iron(2+) + 3 hydron + NADP(3-) | cytosol | - | GABKBJOC_01659 | -
TEO2M: tellurite methyltransferase | (S)-S-adenosyl-L-methionine + tellurite => S-adenosyl-L-homocysteine zwitterion + methanetelluronate(1-) | cytosol | - | GABKBJOC_05430 | -
__Ecoli_panGEMs__XYHDL: ?-D-xyloside xylohydrolase | H2O + Isoprimeverose => D-glucopyranose + D-xylopyranose | cytosol | - | GABKBJOC_02448 | -
__Ecoli_panGEMs__PETNT181pp: Phosphoethanolamine transferase (c-C16:1) | (Kdo)2-lipid A(6-) (E. coli) + Phosphatidylethanolamine (dioctadec-11-enoyl, n-C18:1) => 1,2-di-[(11Z)-octadecenoyl]glycerol + Phosphoethanolamine KDO(2)-lipid (A) | periplasm | - | GABKBJOC_02586 | -
__Ecoli_panGEMs__ACP1p: Acid phosphatase (FMN) | FMN + H2O => phosphate + riboflavin | periplasm | - | GABKBJOC_03603 | -
__Ecoli_panGEMs__2HPTCOAT: 2-hydroxycyclohepta-1,4,6-triene-1-carboxyl-CoA thioesterase | 2-hydroxycyclohepta-1,4,6-triene-1-carboxyl-CoA + H2O => 2-hydroxycyclohepta-1,4,6-triene-1-carboxylate + coenzyme A(4-) | cytosol | - | GABKBJOC_05407 | -
__Ecoli_panGEMs__R08991: cyclic bis(3'->5')diguanylate 3'-guanylylhydrolase | Ecoli_panGEMs__C16463 + H2O => pGpG(3-) | cytosol | - | GABKBJOC_05083 and GABKBJOC_04188 and GABKBJOC_00483 and GABKBJOC_00861 and GABKBJOC_02119 and GABKBJOC_02720 and GABKBJOC_03677 and GABKBJOC_04724 | -
__Ecoli_panGEMs__R00601: S-adenosyl-L-methionine:tRNA 5-(aminomethyl)-2-thiouridylate N-methyltransferase | Ecoli_panGEMs__C11478 + (S)-S-adenosyl-L-methionine => Ecoli_panGEMs__C04728 + S-adenosyl-L-homocysteine zwitterion | cytosol | - | GABKBJOC_00706 | -
__Ecoli_panGEMs__R10002: 6-carboxy-5,6,7,8-tetrahydropterin ammonia-lyase | Ecoli_panGEMs__cph4 => 7-carboxylato-7-deazaguanine + Ecoli_panGEMs__nh4 | cytosol | - | GABKBJOC_01236 | -
__Ecoli_panGEMs__R00577: acyl-CoA:L-glutamine N-acyltransferase | Ecoli_panGEMs__acoa + L-glutamine => Ecoli_panGEMs__C02716 + coenzyme A(4-) | cytosol | - | GABKBJOC_01310 | -
__Ecoli_panGEMs__R12635: N4-acetylcytidine amidohydrolase | Ecoli_panGEMs__C22293 + H2O => acetate + cytidine | cytosol | - | GABKBJOC_01386 | -
__Ecoli_panGEMs__R04273: peptidylproline cis-trans-isomerase | Ecoli_panGEMs__C03798 => Ecoli_panGEMs__C03633 | cytosol | - | GABKBJOC_01930 and GABKBJOC_01949 and GABKBJOC_02325 and GABKBJOC_02931 and GABKBJOC_03189 and GABKBJOC_03741 | -
__Ecoli_panGEMs__CCP: ferrocytochrome-c:hydrogen-peroxide oxidoreductase | 2 Ecoli_panGEMs__focytcc553 + Ecoli_panGEMs__h2o2 => 2 Ecoli_panGEMs__ficytc + 2 H2O | cytosol | - | GABKBJOC_02108 | -
__Ecoli_panGEMs__R11202: [Wnt]-O-(9Z)-hexadec-9-enoyl-L-serine acylhydrolase | Ecoli_panGEMs__C21171 + H2O => Ecoli_panGEMs__C08362 + Ecoli_panGEMs__C21172 | cytosol | - | GABKBJOC_02913 and GABKBJOC_03955 | -
__Ecoli_panGEMs__R06264: dolichyl beta-D-glucosyl-phosphate:alpha-D-Glc-(1->3)-alpha-D-Glc-(1->3)-alpha-D-Man-(1->2)-alpha-D-Man-(1->2)-alpha-D-Man-(1->3)-[alpha-D-Man-(1->2)-alpha-D-Man-(1->3)-[alpha-D-Man-(1->2)-alpha-D-Man-(1->6)]-alpha-D-Man-(1->6)]-beta-D-Man-(1->4)-beta-D-GlcNAc-(1->4)-alpha-D-GlcNAc-diphosphodolichol alpha-1,2-glucosyltransferase (configuration-retaining) | Ecoli_panGEMs__G10599 + Ecoli_panGEMs__G10618 => Ecoli_panGEMs__G00008 + Ecoli_panGEMs__G10622 | cytosol | - | GABKBJOC_03578 | -
__Ecoli_panGEMs__R02030: CDP-diacylglycerol:phosphatidylglycerol diacylglycerolphosphotransferase (CMP-forming) | Ecoli_panGEMs__cdpdag_cho + Ecoli_panGEMs__pglyc_cho => Ecoli_panGEMs__clpn_cho + cytidine 5'-monophosphate(2-) | cytosol | - | GABKBJOC_04538 | -
__Ecoli_panGEMs__GGCLUT2: glutathione gamma-glutamyl cyclotransferase (5-oxo-L-proline producing) | glutathionate(1-) => Ecoli_panGEMs__5oxpro + L-cysteinylglycine zwitterion | cytosol | - | GABKBJOC_04779 | -
__Ecoli_panGEMs__R05790: 2-O-(alpha-D-mannosyl)-3-phosphoglycerate phosphohydrolase | Ecoli_panGEMs__C11516 + H2O => Ecoli_panGEMs__manglyc + phosphate | cytosol | - | GABKBJOC_00194 | -
__Ecoli_panGEMs__R02921: CTP:D-ribitol-5-phosphate cytidylyltransferase | Ecoli_panGEMs__C01068 + CTP(4-) => Ecoli_panGEMs__C00789 + diphosphate(3-) | cytosol | - | GABKBJOC_01201 | -
__Ecoli_panGEMs__FECRMexs: Ferrichrome Fe(III)-loading reaction (spontaneous) | iron(3+) + Ferrichrome minus Fe(III) => Ferrichrome | extracellular space | - | none (spontaneous) | -
__Ecoli_panGEMs__ARBTNexs: Aerobactin Fe-loading reaction (spontaneous) | aerobactinate(3-) + iron(3+) => Aerobactin | extracellular space | - | none (spontaneous) | -
__Ecoli_panGEMs__FEOXAMexs: Ferroxamine Fe3-loading reaction (spontaneous) | iron(3+) + Ferroxamine minus Fe(3) => Generic ferrioxamine-Fe-III | extracellular space | - | none (spontaneous) | -
__Ecoli_panGEMs__FEENTERexs: Enterobactin Fe(III) binding (spontaneous) | enterobactin + iron(3+) => Fe-enterobactin | extracellular space | - | none (spontaneous) | -
__Ecoli_panGEMs__FE3HOXexs: Fe(III) hydroxamate Fe-loading reaction (spontaneaous) | iron(3+) + Fe(III)hydoxamate, unloaded => Fe(III)hydroxamate | extracellular space | - | none (spontaneous) | -
__Ecoli_panGEMs__CPGNexs: Coprogen Fe-loading reaction (spontaneaous) | Coprogen unloaded (no Fe(III)) + iron(3+) => Coprogen | extracellular space | - | none (spontaneous) | -
__Ecoli_panGEMs__FE3DCITexs: Dicitrate Fe(III) binding (spontaneous) | 2 citrate(3-) + iron(3+) => Fe(III)dicitrate | extracellular space | - | none (spontaneous) | -
__Ecoli_panGEMs__O16AP1pp: O16 antigen polymerase (periplasm) | 2 O16 antigen undecaprenyl diphosphate => hydron + (O16 antigen)x2 undecaprenyl diphosphate + ditrans,polycis-undecaprenyl diphosphate(3-) | periplasm | - | GAP | -
__Ecoli_panGEMs__O16AP2pp: O16 antigen polymerase (periplasm) | (O16 antigen)x2 undecaprenyl diphosphate + O16 antigen undecaprenyl diphosphate => hydron + (O16 antigen)x3 undecaprenyl diphosphate + ditrans,polycis-undecaprenyl diphosphate(3-) | periplasm | - | GAP | -
__Ecoli_panGEMs__O16AP3pp: O16 antigen polymerase (periplasm) | (O16 antigen)x3 undecaprenyl diphosphate + O16 antigen undecaprenyl diphosphate => hydron + (O16 antigen)x4 undecaprenyl diphosphate + ditrans,polycis-undecaprenyl diphosphate(3-) | periplasm | - | GAP | -
__Ecoli_panGEMs__O16A4Lpp: O16 anitgen (x4) ligase (periplasm) | Core oligosaccharide lipid A + (O16 antigen)x4 undecaprenyl diphosphate => hydron + (O16 antigen)x4 core oligosaccharide lipid A + ditrans,polycis-undecaprenyl diphosphate(3-) | periplasm | - | GAP | -
__Ecoli_panGEMs__PAI2I: Phospho-AI-2 isomerase | (2S)-2-hydroxy-3,4-diketopentyl phosphate(2-) => 3-hydroxy-5-phosphonooxypentane-2,4-dione | cytosol | - | GAP | -
ACONTa_1: aconitase (half-reaction A, Citrate hydro-lyase) | citrate(3-) <=> cis-aconitate(3-) + H2O | cytosol | - | GABKBJOC_03279 or GABKBJOC_04922 | -
__Ecoli_panGEMs__FEENTERR4: Fe-enterobactin reduction via nadph | 2 Fe-enterobactin + NADPH(4-) => 2 enterobactin + 2 iron(2+) + hydron + NADP(3-) | cytosol | - | GABKBJOC_01659 | -
__Ecoli_panGEMs__FE3DCITR5: Ferric-dicitrate reductase via nadph | 2 Fe(III)dicitrate + NADPH(4-) => 4 citrate(3-) + 2 iron(2+) + hydron + NADP(3-) | cytosol | - | GABKBJOC_01659 | -